SRR9205578.asm1 (Gibbons-Lab/2021_microbiome_course_data): Sulfur metabolism
Organism: an organism or community that the file does not name
4 reactions and 2 genes.
The model file names no subsystems; reactions are grouped by the subsystem or pathway that their identifiers have in BiGG, VMH, KEGG or MetaCyc, so a group may be only a fragment of its pathway.

- Adenosine 5'-phosphosulfate + Reduced thioredoxin => AMP + 2 H+ + Sulfite + Oxidized thioredoxin in the cytosol. Adenosine 5'-phosphosulfate reductase; (EC 1.8.4.10), encoded by k141_14_76 or k141_6_120.
- Reduced FMN + O2 + Taurine => Aminoacetaldehyde + FMN C17H19N4O9P + H2O + H+ + Sulfite in the cytosol. FMNH2 dependent monooxygenase, no gene assigned.
- Aminoacetaldehyde + H2O + Nicotinamide adenine dinucleotide <=> Glycine + 2 H+ + Nicotinamide adenine dinucleotide - reduced in the cytosol. Aminoacetaldehyde oxidation, no gene assigned.
- Methanethiol + 3 H2O + 3 Nicotinamide adenine dinucleotide phosphate <=> 4 H+ + Methanesulfonate + 3 Nicotinamide adenine dinucleotide phosphate - reduced in the cytosol. Metanesulfonate reductase  NADPH2 (EC 1.8.2.2), no gene assigned.